One subsystem of SRR9205966.asm1 (Gibbons-Lab/2021_microbiome_course_data), a genome-scale metabolic model of an organism or community that the file does not name: 8 reactions and 5 genes.
The model file names no subsystems; reactions are grouped by the subsystem or pathway that their identifiers have in BiGG, VMH, KEGG or MetaCyc, so a group may be only a fragment of its pathway.

1. Murein polymerizing transglycosylase
   2 Undecaprenyl-diphospho-N-acetylmuramoyl-(N-acetylglucosamine)-L-ala-D-glu-meso-2,6-diaminopimeloyl-D-ala-D-ala [cytosol] → 2 H+ [cytosol] + Two linked disacharide pentapeptide murein units (uncrosslinked, middle of chain) [periplasm] + 2 Undecaprenyl diphosphate [cytosol]
   Genes: k141_1_182 or k141_37_22 or k141_50_17 or (k141_1_182 and k141_37_22) or (k141_1_182 and k141_50_17)

2. Murein crosslinking transpeptidase 1A:(A2pm->D-ala) (periplasm)
   Two linked disacharide pentapeptide murein units (uncrosslinked, middle of chain) → D-Alanine + Two disacharide linked murein units, pentapeptide crosslinked tetrapeptide (A2pm->D-ala) (middle of chain)  (periplasm)
   Genes: k141_1_183 or k141_43_133 or k141_50_17 or (k141_43_133 and k141_50_17)

3. Murein L,D-carboxypeptidase (murein5px4p) (periplasm), EC 3.4.17.13
   H2O + Two disacharide linked murein units, pentapeptide crosslinked tetrapeptide (A2pm->D-ala) (middle of chain) → D-Alanyl-D-alanine + Two disacharide linked murein units, tripeptide crosslinked tetrapeptide (A2pm->D-ala) (middle of chain)  (periplasm)

4. Murein crosslinking transpeptidase 1B:(A2pm->A2pm) (periplasm)
   Two linked disacharide pentapeptide murein units (uncrosslinked, middle of chain) → D-Alanyl-D-alanine + Two disacharide linked murein units, pentapeptide corsslinked tripeptide (A2pm->A2pm) (middle of chain)  (periplasm)
   Genes: k141_1_183 or k141_43_133 or k141_50_17

5. Murein L,D-carboxypeptidase (murein5px3p) (periplasm), EC 3.4.17.13
   H2O + Two disacharide linked murein units, pentapeptide corsslinked tripeptide (A2pm->A2pm) (middle of chain) → D-Alanyl-D-alanine + Two disacharide linked murein units, tripeptide crosslinked tripeptide (A2pm->A2pm) (middle of chain)  (periplasm)

6. Murein polymerizing transglycosylase 2 (three linked units)
   Two linked disacharide pentapeptide murein units (uncrosslinked, middle of chain) [periplasm] + Undecaprenyl-diphospho-N-acetylmuramoyl-(N-acetylglucosamine)-L-ala-D-glu-meso-2,6-diaminopimeloyl-D-ala-D-ala [cytosol] → H+ [cytosol] + Three linked disacharide pentapeptide murein units (uncrosslinked, middle of chain) [periplasm] + Undecaprenyl diphosphate [cytosol]
   Genes: k141_1_182 or k141_37_22 or k141_50_17 or (k141_1_182 and k141_37_22) or (k141_1_182 and k141_50_17)

7. Murein crosslinking transpeptidase 1A:(A2pm->D-ala) (periplasm)
   Three linked disacharide pentapeptide murein units (uncrosslinked, middle of chain) → 2 D-Alanine + Three disacharide linked murein units (pentapeptide crosslinked tetrapeptide (A2pm->D-ala) tetrapeptide corsslinked tetrapeptide (A2pm->D-ala)) (middle of chain)  (periplasm)
   Genes: k141_1_183 or k141_43_133 or k141_50_17 or (k141_43_133 and k141_50_17)

8. Murein D,D-carboxypeptidase (murein5px4px4p) (periplasm), EC 3.4.16.4
   H2O + Three disacharide linked murein units (pentapeptide crosslinked tetrapeptide (A2pm->D-ala) tetrapeptide corsslinked tetrapeptide (A2pm->D-ala)) (middle of chain) → D-Alanine + Three disacharide linked murein units (tetrapeptide crosslinked tetrapeptide (A2pm->D-ala) & tetrapeptide corsslinked tetrapeptide (A2pm->D-ala)) (middle of chain)  (periplasm)

Subsystem: Murein Biosynthesis